Aflatoxin biosynthesis in Lactobacillus brevis KB290
Subsystem of Path2Models BMID000000142807, a genome-scale metabolic model of Lactobacillus brevis KB290. It holds 1 reaction and 4 genes.
The model assigns no subsystems; reactions are grouped by the KEGG pathway of their KEGG reaction, so a group may be only a fragment of its pathway. Arrows are two-way because the pipeline did not curate directions.

reaction | equation | compartment | EC | gene rule | PMID
Acetyl-CoA:carbon-dioxide ligase (ADP-forming) | H(+) + malonyl-CoA(5-) + ADP + phosphate <-> acetyl-CoA(4-) + ATP + bicarbonate | intracellular | 6.4.1.2 | LVISKB_1041 or LVISKB_1043 or LVISKB_1044 or LVISKB_1045 | -